Valine, leucine, and isoleucine metabolism in Enterococcus faecium UAA909
Subsystem of AGORA2 Enterococcus faecium UAA909, a genome-scale metabolic model of Enterococcus faecium UAA909, version 2.01. It holds 7 reactions and 4 genes.

- H+ + Pyruvate + Thiamine diphosphate → CO2 + Hydroxy ethyl Thiamin diphosphate in the cytosol. pyruvatethiamin diphosphate acetaldehydetransferase (EC 2.2.1.6), encoded by SMK_RS10865 or (SMK_RS13365 and SMK_RS13370).
- 2-Oxoglutarate + L-isoleucine ⇌ 3-methyl-2-oxopentanoate + L-glutamate in the cytosol. Isoleucine Transaminase (EC 2.6.1.42), encoded by 1157476.3.978_18.peg.
- 3-methyl-2-oxopentanoate + CoA + NAD+ → 2-methylbutanoyl-CoA(4-) + CO2 + NADH in the cytosol. 2-oxoisovalerate dehydrogenase (acylating; 3-methyl-2-oxopentanoate) (EC 1.2.1.25), no gene assigned.
- 2-Oxoglutarate + L-leucine ⇌ 4-methyl-2-oxopentanoate + L-glutamate in the cytosol. Leucine Transaminase (EC 2.6.1.42, 2.6.1.6, 2.6.1.67), encoded by 1157476.3.978_18.peg.
- 4-methyl-2-oxopentanoate + CoA + NAD+ ⇌ CO2 + Isovaleryl-CoA + NADH in the cytosol. 2-oxoisovalerate dehydrogenase (acylating; 4-methyl-2-oxopentaoate) (EC 1.2.1.25), no gene assigned.
- 2-Oxoglutarate + L-valine ⇌ 3-methyl-2-oxobutanoate + L-glutamate in the cytosol. Valine Transaminase (EC 2.6.1.42, 2.6.1.6), encoded by 1157476.3.978_18.peg.
- S-Acetyldihydrolipoamide + Thiamine diphosphate → Hydroxy ethyl Thiamin diphosphate + lipoamide in the cytosol. Lipoamide synthase (EC 1.2.4.1), encoded by SMK_RS13370 and SMK_RS13365.